Cardiolipin Biosynthesis CL(i-13:0/i-22:0/i-17:0/i-15:0) (SMP0060385, PW061335)

Organism: Homo sapiens
Category: Disease

Description:
Cardiolipin (CL) is an important component of the inner mitochondrial membrane where it constitutes about 20% of the total lipid composition. It is essential for the optimal function of numerous enzymes that are involved in mitochondrial energy metabolism. (Wikipedia) Cardiolipin biosynthesis occurs mainly in the mitochondria, but there also exists an alternative synthesis route for CDP-diacylglycerol that takes place in the endoplasmic reticulum. This second route may supplement this pathway. All membrane-localized enzymes are coloured dark green in the image. First, dihydroxyacetone phosphate (or glycerone phosphate) from glycolysis is used by the cytosolic enzyme glycerol-3-phosphate dehydrogenase [NAD(+)] to synthesize sn-glycerol 3-phosphate. Second, the mitochondrial outer membrane enzyme glycerol-3-phosphate acyltransferase esterifies an acyl-group to the sn-1 position of sn-glycerol 3-phosphate to form 1-acyl-sn-glycerol 3-phosphate (lysophosphatidic acid or LPA). Third, the enzyme 1-acyl-sn-glycerol-3-phosphate acyltransferase converts LPA into phosphatidic acid (PA or 1,2-diacyl-sn-glycerol 3-phosphate) by esterifying an acyl-group to the sn-2 position of the glycerol backbone. PA is then transferred to the inner mitochondrial membrane to continue cardiolipin synthesis. Fourth, magnesium-dependent phosphatidate cytidylyltransferase catalyzes the conversion of PA into CDP-diacylglycerol. Fifth, CDP-diacylglycerol--glycerol-3-phosphate 3-phosphatidyltransferase synthesizes phosphatidylglycerophosphate (PGP). Sixth, phosphatidylglycerophosphatase and protein-tyrosine phosphatase dephosphorylates PGP to form phosphatidylglycerol (PG). Last, cardiolipin synthase catalyzes the synthesis of cardiolipin by transferring a phosphatidyl group from a second CDP-diacylglycerol to PG. It requires a divalent metal cation cofactor. Newly synthesized cardiolipins undergo remodeling, a process carried out by the enzyme tafazzin. A mutated tafazzin gene disrupts this post-synthetic remodeling and causes Barth syndrome (BTHS), an X-linked human disease (PMID: 16973164). BTHS patients seem to lack acyl specificity and consequently, many potential cardiolipin species can exist (PMID: 16226238).

Reactions and transport:
1. NADH + Dihydroxyacetone phosphate + Hydrogen Ion => NAD + Glycerol 3-phosphate; enzyme: Glycerol-3-phosphate dehydrogenase [NAD(+)], cytoplasmic (GPD1)
2. Isotridecanoyl-CoA + Glycerol 3-phosphate => Coenzyme A + LPA(i-13:0/0:0); enzyme: Glycerol-3-phosphate acyltransferase 1, mitochondrial (GPAM)
3. LPA(i-13:0/0:0) + Isodocosanoyl-CoA => Coenzyme A + PA(i-13:0/i-22:0); enzyme: 1-acyl-sn-glycerol-3-phosphate acyltransferase epsilon (AGPAT5)
4. Cytidine triphosphate + PA(i-13:0/i-22:0) => CDP-DG(i-13:0/i-22:0) + Pyrophosphate; enzyme: Phosphatidate cytidylyltransferase 2 (CDS2); EC 2.7.7.41
5. CDP-DG(i-13:0/i-22:0) + Glycerol 3-phosphate => Cytidine monophosphate + PGP(i-13:0/i-22:0); enzyme: CDP-diacylglycerol--glycerol-3-phosphate 3-phosphatidyltransferase, mitochondrial (PGS1); EC 2.7.8.5
6. Water + PGP(i-13:0/i-22:0) => PG(i-13:0/i-22:0) + Phosphate; enzyme: Phosphatidylglycerophosphatase and protein-tyrosine phosphatase 1 (PTPMT1)
7. CDP-DG(i-17:0/i-15:0) + PG(i-13:0/i-22:0) => Cytidine monophosphate + CL(i-13:0/i-22:0/i-17:0/i-15:0); enzyme: Cardiolipin synthase (CRLS1)

Linked pathways:
Glycolysis via Dihydroxyacetone phosphate

Proteins:
Phosphatidate cytidylyltransferase 2 (CDS2, O95674); Cardiolipin synthase (CRLS1, Q9UJA2); CDP-diacylglycerol--glycerol-3-phosphate 3-phosphatidyltransferase, mitochondrial (PGS1, Q32NB8); Glycerol-3-phosphate acyltransferase 1, mitochondrial (GPAM, Q9HCL2); Glycerol-3-phosphate dehydrogenase [NAD(+)], cytoplasmic (GPD1, P21695); Phosphatidylglycerophosphatase and protein-tyrosine phosphatase 1 (PTPMT1, Q8WUK0); 1-acyl-sn-glycerol-3-phosphate acyltransferase epsilon (AGPAT5, Q9NUQ2)

Metabolites:
CDP-DG(i-13:0/i-22:0); CDP-DG(i-17:0/i-15:0); CL(i-13:0/i-22:0/i-17:0/i-15:0); Coenzyme A; Cytidine monophosphate; Cytidine triphosphate; Dihydroxyacetone phosphate; Glycerol 3-phosphate; Hydrogen Ion; Isodocosanoyl-CoA; Isotridecanoyl-CoA; LPA(i-13:0/0:0); NAD; NADH; PA(i-13:0/i-22:0); PG(i-13:0/i-22:0); PGP(i-13:0/i-22:0); Phosphate; Pyrophosphate; Water

References:
PMID 16678169, PMID 21173190, PMID 22409430, PMID 18238778, PMID 16460752, PMID 24549054, PMID 7772607, PMID 14702039, PMID 17974005